RNA degradation - Hydrogenophaga sp. BPS33
KEGG pathway hyn03018
Organism: Hydrogenophaga sp. BPS33 (Prokaryotes > Bacteria > Betaproteobacteria > Hydrogenophaga)
The steps and any description are KEGG's general ones. This genome's genes are matched to them by orthology.
Class: Genetic Information Processing > Folding, sorting and degradation

Genes:
* F9K07_25120: RNA pyrophosphohydrolase [K08311; EC 3.6.1.-]
* F9K07_08455: Rne/Rng family ribonuclease [K08300; EC 3.1.26.12]
* F9K07_20000: phosphopyruvate hydratase [K01689; EC 4.2.1.11]
* pnp (F9K07_11260): polyribonucleotide nucleotidyltransferase [K00962; EC 2.7.7.8]
* F9K07_10535: DEAD/DEAH box helicase [K11927; EC 5.6.2.7]
* F9K07_12750: DEAD/DEAH box helicase [K11927; EC 5.6.2.7]
* F9K07_23110: DEAD/DEAH box helicase [K11927; EC 5.6.2.7]
* rnr (F9K07_13075): ribonuclease R [K12573; EC 3.1.13.1]
* recQ (F9K07_01380): DNA helicase RecQ [K03654; EC 5.6.2.4]
* rho (F9K07_16350): transcription termination factor Rho [K03628]
* dnaK (F9K07_11920): molecular chaperone DnaK [K04043]
* F9K07_15040: hypothetical protein [K04077; EC 5.6.1.7]
* groL (F9K07_25545): chaperonin GroEL [K04077; EC 5.6.1.7]
* hfq (F9K07_13375): RNA chaperone Hfq [K03666]
* ppk1 (F9K07_16415): polyphosphate kinase 1 [K00937; EC 2.7.4.1]
* ppk2 (F9K07_12285): polyphosphate kinase 2 [K22468; EC 2.7.4.34]
* pcnB (F9K07_10170): polynucleotide adenylyltransferase PcnB [K00970; EC 2.7.7.19]
